biomass (sysbiolux/ISB705MetabolicNetworkModeling): Oxidative phosphorylation (part 2 of 3)
Organism: Homo sapiens
9 reactions and 99 genes.

(continued) (ATP5MG and NSF and ATP5MC1 and ATP5PD and ATP5PF and ATP5MF and ATP5ME and ATP5PB) or (ATP5MG and NSF and ATP5MC1 and ATP5MF and ATP5PD and ATP5PF and ATP5ME and ATP5PB) or (ATP5MG and NSF and ATP5PD and ATP5PF and ATP5MC2 and ATP5PB and ATP5MF and ATP5ME) or (NSF and ATP5MF and ATP5PB and ATP5PD and ATP5PF and ATP5ME and ATP5MC3 and ATP5MG) or (ATP5MG and ATP5MC2 and NSF and ATP5PD and ATP5MF and ATP5PB and ATP5PF and ATP5ME) or (NSF and ATP5MF and ATP5PB and ATP5PD and ATP5ME and ATP5MC3 and ATP5MG and ATP5PF) or (ATP5MC2 and NSF and ATP5PB and ATP5PD and ATP5ME and ATP5MG and ATP5MF and ATP5PF) or (ATP5MC3 and NSF and ATP5MF and ATP5PB and ATP5PD and ATP5ME and ATP5MG and ATP5PF) or (NSF and ATP5PD and ATP5PF and ATP5ME and ATP5MC3 and ATP5PB and ATP5MG and ATP5MF) or (NSF and ATP5PB and ATP5PF and ATP5PD and ATP5ME and ATP5MC3 and ATP5MG and ATP5MF) or (ATP5MG and NSF and ATP5PD and ATP5MF and ATP5PB and ATP5PF and ATP5MC1 and ATP5ME) or (NSF and ATP5MF and ATP5PB and ATP5PD and ATP5MC1 and ATP5ME and ATP5MG and ATP5PF) or (NSF and ATP5MF and ATP5PB and ATP5PD and ATP5ME and ATP5MG and ATP5PF and ATP5MC3) or (ATP5MG and NSF and ATP5PD and ATP5PF and ATP5MC2 and ATP5MF and ATP5ME and ATP5PB) or (ATP5MG and NSF and ATP5MC1 and ATP5MF and ATP5PB and ATP5PD and ATP5PF and ATP5ME) or (ATP5MG and ATP5MC2 and NSF and ATP5PD and ATP5PF and ATP5MF and ATP5ME and ATP5PB) or (NSF and ATP5PB and ATP5PD and ATP5PF and ATP5ME and ATP5MG and ATP5MC2 and ATP5MF) or (ATP5MG and NSF and ATP5PD and ATP5MF and ATP5PF and ATP5MC2 and ATP5PB and ATP5ME) or (ATP5MC3 and NSF and ATP5PD and ATP5ME and ATP5PB and ATP5MG and ATP5MF and ATP5PF) or (ATP5MG and ATP5MC2 and NSF and ATP5PD and ATP5MF and ATP5PF and ATP5PB and ATP5ME) or (NSF and ATP5PB and ATP5PD and ATP5ME and ATP5MG and ATP5MF and ATP5MC3 and ATP5PF) or (ATP5MC2 and NSF and ATP5PB and ATP5PD and ATP5PF and ATP5ME and ATP5MG and ATP5MF) or (ATP5MG and NSF and ATP5PD and ATP5MF and ATP5PF and ATP5MC3 and ATP5ME and ATP5PB) or (NSF and ATP5PB and ATP5PD and ATP5ME and ATP5MG and ATP5PF and ATP5MC3 and ATP5MF) or (ATP5MG and NSF and ATP5PD and ATP5MF and ATP5PB and ATP5PF and ATP5ME and ATP5MC3) or (ATP5MG and NSF and ATP5PD and ATP5MF and ATP5PB and ATP5PF and ATP5ME and ATP5MC3) or (ATP5MC3 and NSF and ATP5PB and ATP5PD and ATP5ME and ATP5MG and ATP5PF and ATP5MF) or (ATP5MC3 and ATP5MG and NSF and ATP5PD and ATP5MF and ATP5PB and ATP5PF and ATP5ME) or (NSF and ATP5PB and ATP5PD and ATP5MC1 and ATP5ME and ATP5MG and ATP5MF and ATP5PF) or (ATP5MG and NSF and ATP5PD and ATP5MF and ATP5MC3 and ATP5PF and ATP5ME and ATP5PB) or (NSF and ATP5PD and ATP5PF and ATP5ME and ATP5MC3 and ATP5PB and ATP5MG and ATP5MF) or (ATP5MG and NSF and ATP5PD and ATP5MF and ATP5PB and ATP5MC3 and ATP5PF and ATP5ME) or (ATP5MG and NSF and ATP5PD and ATP5PF and ATP5MF and ATP5ME and ATP5MC3 and ATP5PB) or (NSF and ATP5PB and ATP5PD and ATP5ME and ATP5MC3 and ATP5MG and ATP5MF and ATP5PF) or (ATP5MG and ATP5MC2 and NSF and ATP5PD and ATP5PB and ATP5PF and ATP5MF and ATP5ME) or (NSF and ATP5PF and ATP5PB and ATP5PD and ATP5MC1 and ATP5ME and ATP5MG and ATP5MF) or (ATP5MC3 and NSF and ATP5PD and ATP5PF and ATP5ME and ATP5PB and ATP5MG and ATP5MF) or (ATP5MG and ATP5MC2 and NSF and ATP5PD and ATP5MF and ATP5PF and ATP5ME and ATP5PB) or (ATP5MG and NSF and ATP5PD and ATP5PB and ATP5MF and ATP5MC3 and ATP5PF and ATP5ME) or (ATP5MG and NSF and ATP5PD and ATP5MF and ATP5PB and ATP5PF and ATP5MC3 and ATP5ME) or (NSF and ATP5PB and ATP5PD and ATP5PF and ATP5ME and ATP5MG and ATP5MC2 and ATP5MF) or (ATP5MG and NSF and ATP5PD and ATP5PB and ATP5MF and ATP5MC2 and ATP5PF and ATP5ME) or (ATP5MC3 and ATP5MG and NSF and ATP5PD and ATP5MF and ATP5PF and ATP5ME and ATP5PB) or (NSF and ATP5MF and ATP5PD and ATP5ME and ATP5PB and ATP5MG and ATP5MC2 and ATP5PF) or (NSF and ATP5PB and ATP5PD and ATP5PF and ATP5MC1 and ATP5ME and ATP5MG and ATP5MF) or (ATP5MC2 and NSF and ATP5MF and ATP5PB and ATP5PD and ATP5ME and ATP5MG and ATP5PF) or (ATP5MC3 and ATP5MG and NSF and ATP5PD and ATP5PB and ATP5PF and ATP5MF and ATP5ME) or (ATP5MC3 and ATP5MG and NSF and ATP5PD and ATP5MF and ATP5PF and ATP5ME and ATP5PB) or (ATP5MG and NSF and ATP5PD and ATP5PB and ATP5MF and ATP5MC1 and ATP5PF and ATP5ME) or (ATP5MG and NSF and ATP5PD and ATP5MF and ATP5MC2 and ATP5PB and ATP5PF and ATP5ME) or (ATP5MG and NSF and ATP5MC1 and ATP5PD and ATP5PB and ATP5MF and ATP5PF and ATP5ME) or (ATP5MC3 and ATP5MG and NSF and ATP5PD and ATP5MF and ATP5PB and ATP5PF and ATP5ME) or (ATP5MG and NSF and ATP5MC1 and ATP5PD and ATP5MF and ATP5PB and ATP5PF and ATP5ME) or (ATP5MG and NSF and ATP5PD and ATP5MF and ATP5PB and ATP5PF and ATP5MC1 and ATP5ME) or (ATP5MG and NSF and ATP5PD and ATP5MF and ATP5PF and ATP5ME and ATP5MC3 and ATP5PB) or (ATP5MC2 and NSF and ATP5PB and ATP5PD and ATP5PF and ATP5ME and ATP5MG and ATP5MF) or (ATP5MG and NSF and ATP5MC1 and ATP5PD and ATP5PB and ATP5MF and ATP5PF and ATP5ME) or (NSF and ATP5MF and ATP5PB and ATP5PD and ATP5ME and ATP5MC3 and ATP5MG and ATP5PF) or (NSF and ATP5PB and ATP5PD and ATP5ME and ATP5MC3 and ATP5MG and ATP5PF and ATP5MF) or (ATP5MG and NSF and ATP5MC1 and ATP5PB and ATP5PD and ATP5PF and ATP5MF and ATP5ME) or (ATP5MC3 and ATP5MG and NSF and ATP5PD and ATP5PB and ATP5PF and ATP5MF and ATP5ME) or (ATP5MG and NSF and ATP5PD and ATP5MF and ATP5PF and ATP5MC1 and ATP5ME and ATP5PB) or (ATP5MG and NSF and ATP5MC1 and ATP5PB and ATP5MF and ATP5PD and ATP5PF and ATP5ME) or (ATP5MC3 and NSF and ATP5MF and ATP5PD and ATP5PF and ATP5ME and ATP5PB and ATP5MG) or (ATP5MG and NSF and ATP5PD and ATP5PB and ATP5PF and ATP5MF and ATP5MC3 and ATP5ME) or (ATP5MG and NSF and ATP5PD and ATP5MF and ATP5PF and ATP5MC1 and ATP5ME and ATP5PB) or (ATP5MG and NSF and ATP5PD and ATP5PB and ATP5MF and ATP5PF and ATP5ME and ATP5MC3) or (ATP5MG and NSF and ATP5PD and ATP5MF and ATP5MC2 and ATP5PF and ATP5ME and ATP5PB) or (NSF and ATP5PB and ATP5PD and ATP5ME and ATP5MG and ATP5MC2 and ATP5MF and ATP5PF) or (NSF and ATP5MF and ATP5PB and ATP5PD and ATP5PF and ATP5ME and ATP5MG and ATP5MC3) or (ATP5MG and NSF and ATP5PD and ATP5PB and ATP5MF and ATP5MC2 and ATP5PF and ATP5ME) or (ATP5MC2 and NSF and ATP5MF and ATP5PB and ATP5PD and ATP5PF and ATP5ME and ATP5MG) or (NSF and ATP5MF and ATP5PB and ATP5PD and ATP5MC1 and ATP5ME and ATP5MG and ATP5PF) or (NSF and ATP5MF and ATP5PF and ATP5PD and ATP5ME and ATP5PB and ATP5MG and ATP5MC2) or (ATP5MG and NSF and ATP5MC1 and ATP5PD and ATP5MF and ATP5PF and ATP5ME and ATP5PB) or (ATP5MG and NSF and ATP5MC1 and ATP5PD and ATP5PF and ATP5MF and ATP5ME and ATP5PB) or (ATP5MG and NSF and ATP5PD and ATP5PF and ATP5MF and ATP5MC1 and ATP5ME and ATP5PB) or (ATP5MG and NSF and ATP5PD and ATP5MF and ATP5MC1 and ATP5PF and ATP5ME and ATP5PB) or (ATP5MG and NSF and ATP5MC1 and ATP5PD and ATP5PF and ATP5MF and ATP5ME and ATP5PB) or (ATP5MC2 and NSF and ATP5PD and ATP5ME and ATP5PB and ATP5MG and ATP5PF and ATP5MF) or (ATP5MG and NSF and ATP5PD and ATP5MF and ATP5PB and ATP5MC1 and ATP5PF and ATP5ME) or (NSF and ATP5PD and ATP5ME and ATP5MC3 and ATP5PB and ATP5MG and ATP5MF and ATP5PF) or (ATP5MG and NSF and ATP5PD and ATP5MF and ATP5PB and ATP5PF and ATP5MC3 and ATP5ME) or (ATP5MG and ATP5MC2 and NSF and ATP5PD and ATP5PB and ATP5MF and ATP5PF and ATP5ME) or (ATP5MG and NSF and ATP5PD and ATP5PB and ATP5MF and ATP5PF and ATP5MC3 and ATP5ME) or (ATP5MG and NSF and ATP5PD and ATP5PF and ATP5MF and ATP5MC3 and ATP5ME and ATP5PB) or (ATP5MG and ATP5MC2 and NSF and ATP5PD and ATP5MF and ATP5PB and ATP5PF and ATP5ME) or (ATP5MC3 and NSF and ATP5MF and ATP5PB and ATP5PD and ATP5PF and ATP5ME and ATP5MG) or (ATP5MG and NSF and ATP5PD and ATP5PB and ATP5PF and ATP5MF and ATP5ME and ATP5MC3) or (ATP5MC3 and NSF and ATP5PB and ATP5PD and ATP5ME and ATP5MG and ATP5MF and ATP5PF) or (ATP5MC3 and ATP5MG and NSF and ATP5PD and ATP5MF and ATP5PB and ATP5PF and ATP5ME) or (ATP5MC2 and NSF and ATP5PD and ATP5ME and ATP5PB and ATP5MG and ATP5MF and ATP5PF) or (NSF and ATP5PB and ATP5PD and ATP5MC1 and ATP5ME and ATP5MG and ATP5PF and ATP5MF) or (NSF and ATP5MF and ATP5PD and ATP5ME and ATP5MC3 and ATP5PB and ATP5MG and ATP5PF) or (ATP5MG and NSF and ATP5PD and ATP5MC2 and ATP5MF and ATP5PF and ATP5ME and ATP5PB) or (NSF and ATP5PF and ATP5PB and ATP5PD and ATP5ME and ATP5MG and ATP5MC3 and ATP5MF) or (ATP5MG and NSF and ATP5PD and ATP5PB and ATP5PF and ATP5MC2 and ATP5MF and ATP5ME) or (ATP5MC3 and ATP5MG and NSF and ATP5PD and ATP5MF and ATP5PF and ATP5ME and ATP5PB) or (ATP5MG and NSF and ATP5MC1 and ATP5MF and ATP5PB and ATP5PD and ATP5PF and ATP5ME) or (ATP5MC3 and ATP5MG and NSF and ATP5PD and ATP5MF and ATP5PF and ATP5ME and ATP5PB) or (ATP5MC3 and NSF and ATP5MF and ATP5PD and ATP5ME and ATP5PB and ATP5MG and ATP5PF) or (ATP5MG and ATP5MC2 and NSF and ATP5PD and ATP5PB and ATP5MF and ATP5PF and ATP5ME) or (NSF and ATP5MF and ATP5PD and ATP5ME and ATP5MC3 and ATP5PB and ATP5MG and ATP5PF) or (NSF and ATP5MF and ATP5PD and ATP5MC1 and ATP5ME and ATP5PB and ATP5MG and ATP5PF) or (NSF and ATP5MF and ATP5PD and ATP5MC1 and ATP5ME and ATP5PB and ATP5MG and ATP5PF) or (NSF and ATP5PB and ATP5PD and ATP5ME and ATP5MG and ATP5MF and ATP5MC3 and ATP5PF) or (ATP5MG and NSF and ATP5PD and ATP5MF and ATP5PF and ATP5PB and ATP5ME and ATP5MC3) or (ATP5MG and NSF and ATP5PD and ATP5MF and ATP5PB and ATP5PF and ATP5ME and ATP5MC3) or (ATP5MG and NSF and ATP5PD and ATP5PB and ATP5MF and ATP5PF and ATP5ME and ATP5MC3) or (NSF and ATP5PB and ATP5PD and ATP5MC1 and ATP5ME and ATP5MG and ATP5MF and ATP5PF) or (ATP5MG and NSF and ATP5MC1 and ATP5PD and ATP5PB and ATP5PF and ATP5MF and ATP5ME) or (ATP5MC2 and NSF and ATP5MF and ATP5PD and ATP5ME and ATP5PB and ATP5MG and ATP5PF) or (NSF and ATP5PB and ATP5PD and ATP5ME and ATP5MC3 and ATP5MG and ATP5MF and ATP5PF) or (ATP5MG and NSF and ATP5PD and ATP5PF and ATP5MF and ATP5PB and ATP5MC1 and ATP5ME) or (NSF and ATP5PB and ATP5PD and ATP5PF and ATP5ME and ATP5MC3 and ATP5MG and ATP5MF) or (NSF and ATP5PD and ATP5ME and ATP5PB and ATP5MG and ATP5MC2 and ATP5MF and ATP5PF) or (NSF and ATP5MF and ATP5PB and ATP5PD and ATP5ME and ATP5MG and ATP5PF and ATP5MC3) or (ATP5MG and ATP5MC2 and NSF and ATP5PD and ATP5MF and ATP5PF and ATP5ME and ATP5PB) or (ATP5MG and NSF and ATP5PD and ATP5PF and ATP5MF and ATP5MC2 and ATP5ME and ATP5PB) or (NSF and ATP5PB and ATP5PD and ATP5MC1 and ATP5ME and ATP5MG and ATP5MF and ATP5PF) or (NSF and ATP5MF and ATP5PB and ATP5PD and ATP5PF and ATP5ME and ATP5MG and ATP5MC2) or (ATP5MG and NSF and ATP5PD and ATP5MF and ATP5PB and ATP5MC3 and ATP5PF and ATP5ME) or (ATP5MC3 and NSF and ATP5PD and ATP5PF and ATP5ME and ATP5PB and ATP5MG and ATP5MF) or (NSF and ATP5MF and ATP5PB and ATP5PD and ATP5PF and ATP5ME and ATP5MC3 and ATP5MG) or (NSF and ATP5MF and ATP5PD and ATP5ME and ATP5PB and ATP5MG and ATP5MC2 and ATP5PF) or (ATP5MG and NSF and ATP5MC1 and ATP5MF and ATP5PD and ATP5PF and ATP5ME and ATP5PB) or (ATP5MG and ATP5MC2 and NSF and ATP5PD and ATP5MF and ATP5PB and ATP5PF and ATP5ME) or (ATP5MG and NSF and ATP5PD and ATP5PB and ATP5MF and ATP5MC3 and ATP5PF and ATP5ME) or (ATP5MG and ATP5MC2 and NSF and ATP5PD and ATP5PB and ATP5PF and ATP5MF and ATP5ME) or (ATP5MC3 and NSF and ATP5PB and ATP5PD and ATP5ME and ATP5MG and ATP5MF and ATP5PF) or (ATP5MG and NSF and ATP5MC1 and ATP5PD and ATP5PB and ATP5MF and ATP5PF and ATP5ME) or (ATP5MG and NSF and ATP5MC1 and ATP5PD and ATP5MF and ATP5PB and ATP5PF and ATP5ME) or (ATP5MG and NSF and ATP5MC1 and ATP5PB and ATP5MF and ATP5PD and ATP5PF and ATP5ME) or (ATP5MG and NSF and ATP5PD and ATP5PB and ATP5MC2 and ATP5PF and ATP5MF and ATP5ME) or (NSF and ATP5PB and ATP5PF and ATP5PD and ATP5ME and ATP5MG and ATP5MC2 and ATP5MF) or (ATP5MC3 and ATP5MG and NSF and ATP5PD and ATP5MF and ATP5PF and ATP5ME and ATP5PB) or (ATP5MC3 and ATP5MG and NSF and ATP5PD and ATP5PB and ATP5MF and ATP5PF and ATP5ME) or (ATP5MG and NSF and ATP5PD and ATP5PF and ATP5PB and ATP5MF and ATP5ME and ATP5MC3) or (ATP5MC2 and NSF and ATP5PF and ATP5PB and ATP5PD and ATP5ME and ATP5MG and ATP5MF) or (NSF and ATP5MF and ATP5PD and ATP5MC1 and ATP5ME and ATP5PB and ATP5MG and ATP5PF) or (ATP5MG and NSF and ATP5MC1 and ATP5MF and ATP5PF and ATP5PB and ATP5PD and ATP5ME) or (NSF and ATP5PF and ATP5PB and ATP5PD and ATP5ME and ATP5MG and ATP5MC2 and ATP5MF) or (ATP5MG and NSF and ATP5MC1 and ATP5PD and ATP5MF and ATP5PF and ATP5ME and ATP5PB) or (ATP5MG and NSF and ATP5PD and ATP5PF and ATP5PB and ATP5MF and ATP5MC1 and ATP5ME) or (ATP5MG and NSF and ATP5MC1 and ATP5PD and ATP5MF and ATP5PB and ATP5PF and ATP5ME) or (ATP5MC3 and ATP5MG and NSF and ATP5PD and ATP5MF and ATP5PF and ATP5ME and ATP5PB) or (ATP5MC3 and ATP5MG and NSF and ATP5PD and ATP5PB and ATP5MF and ATP5PF and ATP5ME) or (ATP5MG and NSF and ATP5PD and ATP5PF and ATP5MF and ATP5MC3 and ATP5ME and ATP5PB) or (NSF and ATP5PB and ATP5PD and ATP5ME and ATP5MC3 and ATP5MG and ATP5MF and ATP5PF) or (ATP5MG and NSF and ATP5PD and ATP5MF and ATP5MC2 and ATP5PF and ATP5ME and ATP5PB) or (ATP5MG and NSF and ATP5MC1 and ATP5PD and ATP5MF and ATP5PB and ATP5PF and ATP5ME) or (ATP5MG and NSF and ATP5MC1 and ATP5PB and ATP5PD and ATP5MF and ATP5PF and ATP5ME) or (ATP5MG and NSF and ATP5PD and ATP5MF and ATP5PF and ATP5ME and ATP5MC3 and ATP5PB) or (ATP5MC3 and ATP5MG and NSF and ATP5PD and ATP5MF and ATP5PF and ATP5ME and ATP5PB) or (ATP5MC2 and NSF and ATP5MF and ATP5PB and ATP5PD and ATP5ME and ATP5MG and ATP5PF) or (NSF and ATP5PD and ATP5ME and ATP5PB and ATP5MG and ATP5MC2 and ATP5PF and ATP5MF) or (ATP5MG and NSF and ATP5PD and ATP5MF and ATP5PF and ATP5MC1 and ATP5ME and ATP5PB) or (ATP5MG and NSF and ATP5MC1 and ATP5PD and ATP5MF and ATP5PF and ATP5ME and ATP5PB) or (ATP5MG and NSF and ATP5PD and ATP5MF and ATP5PF and ATP5ME and ATP5MC3 and ATP5PB) or (ATP5MG and NSF and ATP5PD and ATP5MC2 and ATP5PB and ATP5MF and ATP5PF and ATP5ME) or (ATP5MC3 and NSF and ATP5PB and ATP5PF and ATP5PD and ATP5ME and ATP5MG and ATP5MF) or (ATP5MG and NSF and ATP5MC1 and ATP5PD and ATP5MF and ATP5PF and ATP5ME and ATP5PB) or (ATP5MC3 and NSF and ATP5PB and ATP5PD and ATP5PF and ATP5ME and ATP5MG and ATP5MF) or (ATP5MC2 and NSF and ATP5PD and ATP5ME and ATP5PB and ATP5MG and ATP5PF and ATP5MF) or (ATP5MG and NSF and ATP5PD and ATP5MF and ATP5PB and ATP5PF and ATP5ME and ATP5MC3) or (ATP5MG and NSF and ATP5PD and ATP5MF and ATP5MC2 and ATP5PF and ATP5ME and ATP5PB) or (ATP5MG and ATP5MC2 and NSF and ATP5PD and ATP5MF and ATP5PF and ATP5ME and ATP5PB) or (ATP5MG and NSF and ATP5PD and ATP5MF and ATP5PB and ATP5PF and ATP5MC1 and ATP5ME) or (NSF and ATP5PB and ATP5PD and ATP5PF and ATP5ME and ATP5MG and ATP5MF and ATP5MC3) or (ATP5MG and NSF and ATP5PD and ATP5PB and ATP5MF and ATP5PF and ATP5ME and ATP5MC3) or (ATP5MC2 and NSF and ATP5PF and ATP5PD and ATP5ME and ATP5PB and ATP5MG and ATP5MF) or (NSF and ATP5PB and ATP5PD and ATP5ME and ATP5MC3 and ATP5MG and ATP5PF and ATP5MF) or (ATP5MG and ATP5MC2 and NSF and ATP5PD and ATP5PB and ATP5MF and ATP5PF and ATP5ME) or (ATP5MG and ATP5MC2 and NSF and ATP5PD and ATP5MF and ATP5PB and ATP5PF and ATP5ME) or (ATP5MG and NSF and ATP5PD and ATP5PF and ATP5MF and ATP5MC1 and ATP5ME and ATP5PB) or (ATP5MG and NSF and ATP5MC1 and ATP5PD and ATP5MF and ATP5PF and ATP5ME and ATP5PB) or (ATP5MG and NSF and ATP5MC1 and ATP5MF and ATP5PB and ATP5PD and ATP5PF and ATP5ME) or (NSF and ATP5PB and ATP5PD and ATP5ME and ATP5MG and ATP5PF and ATP5MC3 and ATP5MF) or (ATP5MG and NSF and ATP5MC1 and ATP5PD and ATP5MF and ATP5PB and ATP5PF and ATP5ME) or (NSF and ATP5PD and ATP5ME and ATP5PB and ATP5MG and ATP5MC2 and ATP5PF and ATP5MF) or (ATP5MC3 and ATP5MG and NSF and ATP5PD and ATP5PF and ATP5PB and ATP5MF and ATP5ME) or (ATP5MG and NSF and ATP5MC1 and ATP5PB and ATP5MF and ATP5PD and ATP5PF and ATP5ME) or (NSF and ATP5PB and ATP5PD and ATP5PF and ATP5ME and ATP5MC3 and ATP5MG and ATP5MF) or (NSF and ATP5PF and ATP5PB and ATP5PD and ATP5MC1 and ATP5ME and ATP5MG and ATP5MF) or (ATP5MG and NSF and ATP5PD and ATP5MF and ATP5PB and ATP5PF and ATP5MC2 and ATP5ME) or (ATP5MG and NSF and ATP5PD and ATP5PF and ATP5MF and ATP5PB and ATP5MC3 and ATP5ME) or (ATP5MG and NSF and ATP5PD and ATP5MF and ATP5PB and ATP5PF and ATP5MC3 and ATP5ME) or (NSF and ATP5PD and ATP5PF and ATP5ME and ATP5PB and ATP5MG and ATP5MF and ATP5MC3) or (NSF and ATP5MF and ATP5PD and ATP5ME and ATP5PB and ATP5MG and ATP5MC2 and ATP5PF) or (NSF and ATP5MF and ATP5PF and ATP5PB and ATP5PD and ATP5ME and ATP5MG and ATP5MC3) or (NSF and ATP5PB and ATP5PD and ATP5ME and ATP5MG and ATP5MC2 and ATP5PF and ATP5MF) or (ATP5MC2 and NSF and ATP5MF and ATP5PB and ATP5PD and ATP5ME and ATP5MG and ATP5PF) or (ATP5MC3 and NSF and ATP5PB and ATP5PF and ATP5PD and ATP5ME and ATP5MG and ATP5MF) or (NSF and ATP5PB and ATP5PD and ATP5MC1 and ATP5ME and ATP5MG and ATP5MF and ATP5PF) or (ATP5MG and NSF and ATP5PD and ATP5PB and ATP5PF and ATP5MF and ATP5MC1 and ATP5ME) or (NSF and ATP5PB and ATP5PD and ATP5ME and ATP5MG and ATP5MC2 and ATP5MF and ATP5PF) or (NSF and ATP5MF and ATP5PB and ATP5PD and ATP5MC1 and ATP5ME and ATP5MG and ATP5PF) or (ATP5MG and NSF and ATP5PD and ATP5MF and ATP5PF and ATP5MC3 and ATP5ME and ATP5PB) or (NSF and ATP5PD and ATP5ME and ATP5PB and ATP5MG and ATP5MC2 and ATP5MF and ATP5PF) or (ATP5MG and NSF and ATP5PD and ATP5PB and ATP5PF and ATP5MF and ATP5MC1 and ATP5ME) or (ATP5MG and NSF and ATP5MC1 and ATP5MF and ATP5PB and ATP5PD and ATP5PF and ATP5ME) or (NSF and ATP5MF and ATP5PB and ATP5PD and ATP5ME and ATP5MG and ATP5PF and ATP5MC3) or (NSF and ATP5PB and ATP5PD and ATP5MC1 and ATP5ME and ATP5MG and ATP5MF and ATP5PF) or (ATP5MG and NSF and ATP5MC1 and ATP5MF and ATP5PF and ATP5PD and ATP5ME and ATP5PB) or (ATP5MG and NSF and ATP5PD and ATP5PB and ATP5MC2 and ATP5MF and ATP5PF and ATP5ME) or (NSF and ATP5PB and ATP5PD and ATP5PF and ATP5ME and ATP5MG and ATP5MF and ATP5MC3) or (ATP5MC2 and NSF and ATP5PF and ATP5PD and ATP5ME and ATP5PB and ATP5MG and ATP5MF) or (ATP5MG and NSF and ATP5MC1 and ATP5MF and ATP5PB and ATP5PD and ATP5PF and ATP5ME) or (NSF and ATP5PB and ATP5PD and ATP5ME and ATP5MC3 and ATP5MG and ATP5MF and ATP5PF) or (NSF and ATP5PB and ATP5PD and ATP5MC1 and ATP5ME and ATP5MG and ATP5PF and ATP5MF) or (ATP5MG and NSF and ATP5PD and ATP5MF and ATP5PF and ATP5ME and ATP5MC3 and ATP5PB) or (ATP5MG and NSF and ATP5PD and ATP5MC2 and ATP5MF and ATP5PF and ATP5ME and ATP5PB) or (ATP5MG and NSF and ATP5MC1 and ATP5PD and ATP5MF and ATP5PF and ATP5ME and ATP5PB) or (NSF and ATP5PB and ATP5PD and ATP5ME and ATP5MG and ATP5MC2 and ATP5MF and ATP5PF) or (NSF and ATP5MF and ATP5PF and ATP5PD and ATP5ME and ATP5MC3 and ATP5PB and ATP5MG) or (ATP5MC3 and NSF and ATP5PF and ATP5PB and ATP5PD and ATP5ME and ATP5MG and ATP5MF) or (NSF and ATP5PB and ATP5PD and ATP5ME and ATP5MG and ATP5PF and ATP5MC3 and ATP5MF) or (ATP5MC3 and NSF and ATP5PD and ATP5ME and ATP5PB and ATP5MG and ATP5PF and ATP5MF) or (ATP5MG and NSF and ATP5MC1 and ATP5PD and ATP5MF and ATP5PB and ATP5PF and ATP5ME) or (ATP5MG and ATP5MC2 and NSF and ATP5PD and ATP5PB and ATP5MF and ATP5PF and ATP5ME) or (ATP5MG and ATP5MC2 and NSF and ATP5PD and ATP5MF and ATP5PF and ATP5ME and ATP5PB) or (ATP5MC2 and NSF and ATP5PB and ATP5PD and ATP5ME and ATP5MG and ATP5PF and ATP5MF) or (NSF and ATP5MF and ATP5PF and ATP5PD and ATP5MC1 and ATP5ME and ATP5PB and ATP5MG) or (ATP5MG and NSF and ATP5PD and ATP5MF and ATP5PF and ATP5MC3 and ATP5ME and ATP5PB) or (ATP5MG and ATP5MC2 and NSF and ATP5PD and ATP5MF and ATP5PB and ATP5PF and ATP5ME) or (ATP5MG and ATP5MC2 and NSF and ATP5PD and ATP5PB and ATP5PF and ATP5MF and ATP5ME) or (ATP5MC3 and ATP5MG and NSF and ATP5PD and ATP5PB and ATP5MF and ATP5PF and ATP5ME) or (ATP5MC3 and NSF and ATP5MF and ATP5PB and ATP5PD and ATP5ME and ATP5MG and ATP5PF) or (NSF and ATP5PB and ATP5PD and ATP5ME and ATP5MC3 and ATP5MG and ATP5PF and ATP5MF) or (NSF and ATP5PF and ATP5PD and ATP5ME and ATP5PB and ATP5MG and ATP5MC3 and ATP5MF) or (ATP5MC2 and NSF and ATP5PD and ATP5PF and ATP5ME and ATP5PB and ATP5MG and ATP5MF) or (ATP5MG and NSF and ATP5PD and ATP5MF and ATP5PB and ATP5PF and ATP5MC3 and ATP5ME) or (NSF and ATP5MF and ATP5PB and ATP5PF and ATP5PD and ATP5ME and ATP5MG and ATP5MC3) or (NSF and ATP5PD and ATP5ME and ATP5PB and ATP5MG and ATP5PF and ATP5MC3 and ATP5MF) or (ATP5MG and NSF and ATP5PD and ATP5MF and ATP5PB and ATP5MC1 and ATP5PF and ATP5ME) or (ATP5MC2 and NSF and ATP5MF and ATP5PB and ATP5PD and ATP5ME and ATP5MG and ATP5PF) or (ATP5MG and NSF and ATP5PD and ATP5PB and ATP5MF and ATP5PF and ATP5ME and ATP5MC3) or (NSF and ATP5MF and ATP5PB and ATP5PD and ATP5ME and ATP5MG and ATP5MC2 and ATP5PF) or (NSF and ATP5PB and ATP5PD and ATP5ME and ATP5MG and ATP5MC3 and ATP5MF and ATP5PF) or (ATP5MG and NSF and ATP5PD and ATP5MF and ATP5MC2 and ATP5PB and ATP5PF and ATP5ME) or (ATP5MG and NSF and ATP5PD and ATP5PF and ATP5MF and ATP5MC1 and ATP5ME and ATP5PB) or (ATP5MG and NSF and ATP5MC1 and ATP5PD and ATP5PF and ATP5MF and ATP5PB and ATP5ME) or (NSF and ATP5MF and ATP5PD and ATP5PF and ATP5ME and ATP5MC3 and ATP5PB and ATP5MG) or (ATP5MG and NSF and ATP5MC1 and ATP5PD and ATP5MF and ATP5PB and ATP5PF and ATP5ME) or (ATP5MG and NSF and ATP5PD and ATP5MF and ATP5PB and ATP5PF and ATP5ME and ATP5MC3) or (NSF and ATP5PD and ATP5PF and ATP5ME and ATP5PB and ATP5MG and ATP5MC2 and ATP5MF) or (ATP5MC2 and NSF and ATP5MF and ATP5PD and ATP5ME and ATP5PB and ATP5MG and ATP5PF) or (ATP5MG and NSF and ATP5MC1 and ATP5MF and ATP5PB and ATP5PD and ATP5PF and ATP5ME) or (ATP5MC3 and NSF and ATP5PB and ATP5PD and ATP5ME and ATP5MG and ATP5PF and ATP5MF) or (ATP5MG and NSF and ATP5PD and ATP5PB and ATP5MF and ATP5PF and ATP5ME and ATP5MC3) or (ATP5MG and NSF and ATP5PD and ATP5MF and ATP5MC1 and ATP5PF and ATP5ME and ATP5PB) or (ATP5MG and ATP5MC2 and NSF and ATP5PD and ATP5MF and ATP5PB and ATP5PF and ATP5ME) or (ATP5MG and NSF and ATP5PD and ATP5MF and ATP5PF and ATP5ME and ATP5MC3 and ATP5PB) or (ATP5MC2 and NSF and ATP5PB and ATP5PD and ATP5ME and ATP5MG and ATP5MF and ATP5PF) or (ATP5MC3 and NSF and ATP5PB and ATP5PD and ATP5ME and ATP5MG and ATP5MF and ATP5PF) or (ATP5MC3 and NSF and ATP5MF and ATP5PD and ATP5ME and ATP5PB and ATP5MG and ATP5PF) or (ATP5MG and NSF and ATP5MC1 and ATP5PF and ATP5MF and ATP5PB and ATP5PD and ATP5ME) or (ATP5MG and NSF and ATP5MC1 and ATP5MF and ATP5PD and ATP5PF and ATP5ME and ATP5PB) or (NSF and ATP5MF and ATP5PF and ATP5PB and ATP5PD and ATP5ME and ATP5MC3 and ATP5MG) or (ATP5MG and NSF and ATP5MC1 and ATP5PD and ATP5PB and ATP5PF and ATP5MF and ATP5ME) or (NSF and ATP5PF and ATP5PB and ATP5PD and ATP5ME and ATP5MC3 and ATP5MG and ATP5MF) or (ATP5MG and NSF and ATP5PD and ATP5MC2 and ATP5PB and ATP5PF and ATP5MF and ATP5ME) or (ATP5MG and NSF and ATP5PD and ATP5MF and ATP5PB and ATP5PF and ATP5ME and ATP5MC3) or (ATP5MC3 and NSF and ATP5MF and ATP5PB and ATP5PD and ATP5PF and ATP5ME and ATP5MG) or (NSF and ATP5MF and ATP5PB and ATP5PF and ATP5PD and ATP5ME and ATP5MC3 and ATP5MG) or (ATP5MG and NSF and ATP5PD and ATP5MF and ATP5PB and ATP5PF and ATP5MC3 and ATP5ME) or (ATP5MC3 and ATP5MG and NSF and ATP5PD and ATP5PF and ATP5MF and ATP5ME and ATP5PB) or (ATP5MG and NSF and ATP5PD and ATP5PB and ATP5PF and ATP5MF and ATP5MC1 and ATP5ME) or (NSF and ATP5MF and ATP5PB and ATP5PD and ATP5ME and ATP5MG and ATP5PF and ATP5MC3) or (ATP5MG and NSF and ATP5MC1 and ATP5PD and ATP5PB and ATP5PF and ATP5MF and ATP5ME) or (NSF and ATP5PB and ATP5PD and ATP5PF and ATP5ME and ATP5MG and ATP5MC2 and ATP5MF) or (NSF and ATP5PD and ATP5PF and ATP5MC1 and ATP5ME and ATP5PB and ATP5MG and ATP5MF) or (NSF and ATP5PD and ATP5ME and ATP5PB and ATP5MG and ATP5MC2 and ATP5MF and ATP5PF) or (ATP5MC2 and NSF and ATP5PB and ATP5PD and ATP5ME and ATP5MG and ATP5MF and ATP5PF) or (ATP5MC3 and ATP5MG and NSF and ATP5PD and ATP5MF and ATP5PF and ATP5ME and ATP5PB) or (ATP5MG and NSF and ATP5MC1 and ATP5PB and ATP5PF and ATP5MF and ATP5PD and ATP5ME) or (ATP5MG and NSF and ATP5MC1 and ATP5PD and ATP5MF and ATP5PB and ATP5PF and ATP5ME) or (ATP5MG and NSF and ATP5PD and ATP5PB and ATP5PF and ATP5MF and ATP5MC3 and ATP5ME) or (NSF and ATP5PB and ATP5PD and ATP5ME and ATP5MG and ATP5MC2 and ATP5PF and ATP5MF) or (ATP5MG and NSF and ATP5PD and ATP5MF and ATP5MC2 and ATP5PF and ATP5ME and ATP5PB) or (NSF and ATP5MF and ATP5PB and ATP5PD and ATP5ME and ATP5MC3 and ATP5MG and ATP5PF) or (NSF and ATP5MF and ATP5PD and ATP5ME and ATP5MC3 and ATP5PB and ATP5MG and ATP5PF) or (NSF and ATP5MF and ATP5PF and ATP5PD and ATP5ME and ATP5PB and ATP5MG and ATP5MC3) or (ATP5MG and NSF and ATP5PD and ATP5PB and ATP5PF and ATP5MF and ATP5MC2 and ATP5ME) or (ATP5MC3 and NSF and ATP5PD and ATP5ME and ATP5PB and ATP5MG and ATP5MF and ATP5PF) or (ATP5MG and ATP5MC2 and NSF and ATP5PD and ATP5MF and ATP5PB and ATP5PF and ATP5ME) or (NSF and ATP5PB and ATP5PD and ATP5ME and ATP5MC3 and ATP5MG and ATP5MF and ATP5PF) or (ATP5MG and NSF and ATP5PD and ATP5MF and ATP5MC2 and ATP5PB and ATP5PF and ATP5ME) or (ATP5MC3 and ATP5MG and NSF and ATP5PD and ATP5PB and ATP5PF and ATP5MF and ATP5ME) or (ATP5MC3 and ATP5MG and NSF and ATP5PD and ATP5PF and ATP5MF and ATP5ME and ATP5PB) or (ATP5MG and NSF and ATP5PD and ATP5PB and ATP5MF and ATP5PF and ATP5MC1 and ATP5ME) or (NSF and ATP5PB and ATP5PD and ATP5PF and ATP5MC1 and ATP5ME and ATP5MG and ATP5MF) or (ATP5MC2 and NSF and ATP5PD and ATP5ME and ATP5PB and ATP5MG and ATP5MF and ATP5PF) or (ATP5MC2 and NSF and ATP5MF and ATP5PB and ATP5PD and ATP5ME and ATP5MG and ATP5PF) or (ATP5MG and NSF and ATP5PD and ATP5PB and ATP5MF and ATP5MC1 and ATP5PF and ATP5ME) or (ATP5MG and NSF and ATP5MC1 and ATP5MF and ATP5PB and ATP5PF and ATP5PD and ATP5ME) or (ATP5MC3 and ATP5MG and NSF and ATP5PD and ATP5PF and ATP5MF and ATP5PB and ATP5ME) or (NSF and ATP5PB and ATP5PD and ATP5ME and ATP5MG and ATP5MC2 and ATP5MF and ATP5PF) or (ATP5MC3 and ATP5MG and NSF and ATP5PD and ATP5PB and ATP5PF and ATP5MF and ATP5ME) or (ATP5MG and NSF and ATP5PD and ATP5MF and ATP5PF and ATP5ME and ATP5MC3 and ATP5PB) or (NSF and ATP5PB and ATP5PF and ATP5PD and ATP5MC1 and ATP5ME and ATP5MG and ATP5MF) or (ATP5MG and NSF and ATP5MC1 and ATP5PD and ATP5MF and ATP5PF and ATP5ME and ATP5PB) or (ATP5MG and NSF and ATP5PD and ATP5MF and ATP5PB and ATP5PF and ATP5MC1 and ATP5ME) or (NSF and ATP5MF and ATP5PB and ATP5PD and ATP5MC1 and ATP5ME and ATP5MG and ATP5PF) or (ATP5MG and ATP5MC2 and NSF and ATP5PD and ATP5PB and ATP5MF and ATP5PF and ATP5ME)) and (ATP5PO and ATP5MGL and DMAC2L)

5. "NADH Dehydrogenase, Mitochondrial" (NADH2_u10m), EC 1.6.99.3
   5 Hydrogen Ion [mitochondrion] + NADH [mitochondrion] + Ubiquinone-1 [mitochondrion] → NAD [mitochondrion] + QH2 [mitochondrion] + 4 Hydrogen Ion [mitochondrial intermembrane space]
   Genes: (NDUFB9 and NDUFS2 and NDUFS1 and NDUFA6 and NDUFA12 and NDUFB3 and NDUFB4 and NDUFS6 and NDUFC2 and NDUFA3 and NDUFA1 and NDUFS7 and NDUFS8 and NDUFB6 and NDUFC1 and NDUFA10 and NDUFS5 and NDUFB10 and MT-ND3 and TUSC3 and NDUFS3 and MT-ND6 and MT-ND4L and NDUFB1 and NDUFA7 and NDUFV1 and NDUFA5 and MT-ND4 and COXFA4 and NDUFA13 and NDUFB8 and NDUFA9 and NDUFA11 and NDUFB5 and NDUFS4 and NDUFB7 and MT-ND2 and NDUFA2 and NDUFA8 and NDUFB2 and MT-ND1 and NDUFV3 and NDUFAB1 and NDUFV2 and MT-ND5) or (NDUFB9 and NDUFS2 and NDUFS1 and NDUFA12 and NDUFA6 and NDUFB3 and NDUFB4 and NDUFS6 and NDUFA3 and NDUFC2 and NDUFA1 and NDUFS7 and NDUFS8 and TUSC3 and NDUFC1 and NDUFV3 and NDUFA10 and NDUFS5 and NDUFB10 and MT-ND3 and NDUFS3 and MT-ND6 and NDUFB6 and MT-ND4L and NDUFB1 and NDUFA7 and NDUFA5 and NDUFV1 and MT-ND4 and COXFA4 and NDUFA13 and NDUFB8 and NDUFA9 and NDUFA11 and NDUFB5 and NDUFS4 and MT-ND2 and NDUFB7 and NDUFA2 and NDUFA8 and NDUFB2 and NDUFAB1 and MT-ND1 and MT-ND5 and NDUFV2) or (NDUFB9 and NDUFS2 and NDUFS1 and NDUFA12 and NDUFA6 and NDUFB3 and NDUFB4 and NDUFS6 and NDUFC2 and NDUFA3 and NDUFS7 and NDUFA1 and NDUFS8 and TUSC3 and NDUFB6 and NDUFC1 and NDUFA10 and NDUFS5 and NDUFB10 and MT-ND3 and NDUFS3 and MT-ND6 and MT-ND4L and NDUFB1 and NDUFA7 and NDUFA5 and NDUFV1 and MT-ND4 and COXFA4 and NDUFA13 and NDUFB8 and NDUFA9 and NDUFB5 and NDUFA11 and NDUFS4 and MT-ND2 and NDUFB7 and NDUFA2 and NDUFA8 and NDUFB2 and NDUFV3 and NDUFAB1 and MT-ND1 and MT-ND5 and NDUFV2) or (NDUFB9 and NDUFS2 and NDUFS1 and NDUFA6 and NDUFA12 and NDUFB3 and NDUFB4 and NDUFS6 and NDUFC2 and NDUFA3 and NDUFS7 and NDUFA1 and NDUFS8 and NDUFC1 and NDUFA10 and NDUFS5 and MT-ND3 and NDUFB10 and NDUFS3 and TUSC3 and MT-ND6 and NDUFB6 and MT-ND4L and NDUFB1 and NDUFA7 and NDUFV1 and NDUFA5 and MT-ND4 and COXFA4 and NDUFA13 and NDUFB8 and NDUFA9 and NDUFB5 and NDUFA11 and NDUFS4 and NDUFB7 and MT-ND2 and NDUFA2 and NDUFA8 and NDUFB2 and NDUFAB1 and MT-ND1 and NDUFV3 and NDUFV2 and MT-ND5) or (NDUFB9 and NDUFS2 and NDUFS1 and NDUFA12 and NDUFA6 and NDUFB3 and NDUFB4 and NDUFS6 and NDUFA3 and NDUFC2 and NDUFA1 and NDUFS7 and NDUFS8 and NDUFC1 and NDUFV3 and NDUFA10 and NDUFS5 and NDUFB10 and MT-ND3 and NDUFS3 and TUSC3 and MT-ND6 and MT-ND4L and NDUFB6 and NDUFB1 and NDUFA7 and NDUFV1 and NDUFA5 and MT-ND4 and COXFA4 and NDUFA13 and NDUFB8 and NDUFA9 and NDUFA11 and NDUFB5 and NDUFS4 and NDUFB7 and MT-ND2 and NDUFA2 and NDUFA8 and NDUFB2 and NDUFAB1 and MT-ND1 and MT-ND5 and NDUFV2) or (NDUFB9 and NDUFS2 and NDUFS1 and NDUFA12 and NDUFA6 and NDUFB3 and NDUFB4 and NDUFS6 and NDUFA3 and NDUFC2 and NDUFS7 and NDUFA1 and NDUFS8 and NDUFB6 and NDUFC1 and NDUFV3 and NDUFA10 and NDUFS5 and MT-ND3 and NDUFB10 and NDUFS3 and TUSC3 and MT-ND6 and MT-ND4L and NDUFB1 and NDUFA7 and NDUFV1 and NDUFA5 and MT-ND4 and COXFA4 and NDUFA13 and NDUFB8 and NDUFA9 and NDUFA11 and NDUFB5 and NDUFS4 and NDUFB7 and MT-ND2 and NDUFA2 and NDUFA8 and NDUFB2 and MT-ND1 and NDUFAB1 and NDUFV2 and MT-ND5) or (NDUFB9 and NDUFS2 and NDUFS1 and NDUFA6 and NDUFA12 and NDUFB3 and NDUFB4 and NDUFS6 and NDUFC2 and NDUFA3 and NDUFA1 and NDUFS7 and NDUFS8 and TUSC3 and NDUFC1 and NDUFA10 and NDUFS5 and MT-ND3 and NDUFB10 and NDUFS3 and MT-ND6 and NDUFB6 and MT-ND4L and NDUFB1 and NDUFA7 and NDUFV1 and NDUFA5 and MT-ND4 and COXFA4 and NDUFA13 and NDUFB8 and NDUFA9 and NDUFB5 and NDUFA11 and NDUFS4 and NDUFB7 and MT-ND2 and NDUFA2 and NDUFA8 and NDUFB2 and MT-ND1 and NDUFV3 and NDUFAB1 and MT-ND5 and NDUFV2) or (NDUFB9 and NDUFS2 and NDUFS1 and NDUFA6 and NDUFA12 and NDUFB3 and NDUFB4 and NDUFS6 and NDUFC2 and NDUFA3 and NDUFS7 and NDUFA1 and NDUFS8 and TUSC3 and NDUFB6 and NDUFC1 and NDUFV3 and NDUFA10 and NDUFS5 and MT-ND3 and NDUFB10 and NDUFS3 and MT-ND6 and MT-ND4L and NDUFB1 and NDUFA7 and NDUFA5 and NDUFV1 and MT-ND4 and COXFA4 and NDUFA13 and NDUFB8 and NDUFA9 and NDUFB5 and NDUFA11 and NDUFS4 and NDUFB7 and MT-ND2 and NDUFA2 and NDUFA8 and NDUFB2 and NDUFAB1 and MT-ND1 and MT-ND5 and NDUFV2 and NDUFB11)

6. "Cytochrome C Oxidase, Mitochondrial Complex Iv" (CYOOm2), EC 1.9.3.1
   Oxygen [mitochondrion] + 8 Hydrogen Ion [mitochondrion] + 4 Ferrocytochrome C [mitochondrion] → 2 H2O [mitochondrion] + 4 Ferricytochrome C [mitochondrion] + 4 Hydrogen Ion [mitochondrial intermembrane space]
   Genes: (UQCRC1 and UQCRH and MT-CYB and UQCR11 and UQCR10 and UQCRC2 and CYC1 and UQCRFS1 and UQCRQ and UQCRB and COX6A1 and COX7A2 and COX6B1 and COX7C and COX4I1 and COX7B and COX5B and COX6A2 and COX6C and COX7B2 and COX8A and COX5A and COX8C) or (UQCRC1 and UQCRH and UQCR10 and UQCR11 and MT-CYB and UQCRC2 and UQCRFS1 and CYC1 and UQCRQ and UQCRB and COX6A1 and COX7A2 and COX6B1 and COX7C and COX4I1 and COX7B and COX5B and COX6A2 and COX6C and COX7B2 and COX8A and COX5A and COX8C)

7. Complex Ii Reaction for Respiratory Chain (FADH2ETC)
   FADH + Ubiquinone-1 → FAD + QH2  (mitochondrion)
   Genes: (ETFDH and ETFB and ETFA) or (ETFB and ETFA)